A KEGG organism pathway
Organism: Bacillus sp. FCW2 (Prokaryotes > Bacteria > Bacilli > Bacillus)
The steps and any description are KEGG's general ones. This genome's genes are matched to them by orthology.
Only part of this genome's gene assignments is listed here.

Interactions and regulation (reference wiring, genes placed by orthology)
D-Glucose is linked to K3G25_07285 [crr] (relation type not given).
K3G25_07285 [crr] is linked to D-Glucose 6-phosphate (relation type not given).
pfkB is linked to beta-D-Fructose 1,6-bisphosphate (relation type not given).
N-Acetyl-D-glucosamine is linked to nagE (relation type not given).
nagE is linked to N-Acetyl-D-glucosamine 6-phosphate (relation type not given).
Maltose/D-Glucose is linked to K3G25_07285 [crr] (relation type not given).
K3G25_07285 [crr] is linked to Maltose 6'-phosphate/D-Glucose 6-phosphate (relation type not given).
D-Glucose/D-Glucoside is linked to ptsG (relation type not given).
ptsG is linked to D-Glucose 6-phosphate (relation type not given).
Arbutin/Salicin/Cellobiose is linked to K3G25_07285 [crr] (relation type not given).
K3G25_07285 [crr] is linked to Arbutin 6-phosphate/Salicin 6-phosphate/6-Phospho-beta-D-glucosyl-(1,4)-D-glucose (relation type not given).
alpha,alpha-Trehalose is linked to the complex of treP + K3G25_07285 [crr] (relation type not given).
The complex of treP + K3G25_07285 [crr] is linked to alpha,alpha'-Trehalose 6-phosphate (relation type not given).
N-Acetylmuramate is linked to K3G25_07285 [crr] (relation type not given).
K3G25_07285 [crr] is linked to N-Acetylmuramic acid 6-phosphate (relation type not given).
Cellobiose/Chitobiose is linked to the complex of celB + K3G25_11545 [celA] (relation type not given).
The complex of celB + K3G25_11545 [celA] is linked to N,N'-Diacetylchitobiose 6'-phosphate/6-Phospho-beta-D-glucosyl-(1,4)-D-glucose (relation type not given).

Genes
pfkB (K3G25_02870): 1-phosphofructokinase [K00882; EC 2.7.1.56]
K3G25_11545: PTS sugar transporter subunit IIB [K02760; EC 2.7.1.196, 2.7.1.205]
celB (K3G25_11535): cellobiose PTS system EIIC component [K02761]
celB (K3G25_11590): cellobiose PTS system EIIC component [K02761]
celB (K3G25_11665): cellobiose PTS system EIIC component [K02761]
K3G25_07285: PTS glucose transporter subunit IIA [K02777; EC 2.7.1.-]
nagE (K3G25_18860): N-acetylglucosamine PTS system EIICBA or EIICB component [K02804; EC 2.7.1.193]
treP (K3G25_18825): trehalose PTS system EIIBC or EIIBCA component [K02819; EC 2.7.1.201]
ptsP (K3G25_02650): phosphoenolpyruvate-protein phosphotransferase (PTS system enzyme I) [K08483; EC 2.7.3.9]
ptsG (K3G25_02640): glucose PTS system EIICBA or EIICB component [K20118; EC 2.7.1.199]

The pathway described above: Phosphotransferase system (PTS) - Bacillus sp. FCW2
KEGG pathway bafc02060
Class: Environmental Information Processing > Membrane transport
